One subsystem of SRR9221950.asm1 (Gibbons-Lab/2021_microbiome_course_data), a genome-scale metabolic model of an organism or community that the file does not name: 4 reactions and 2 genes.
The model file names no subsystems; reactions are grouped by the subsystem or pathway that their identifiers have in BiGG, VMH, KEGG or MetaCyc, so a group may be only a fragment of its pathway.

1. Selenate adenylyltransferase, EC 2.7.7.4
   ATP + H+ + Selenate -> Adenylylselenate + Diphosphate  (cytosol)
   MetaNetX MNXR104310

2. Adenylyl-selenate kinase, EC 2.7.1.25
   Adenylylselenate + ATP -> 3'-Phosphoadenylylselenate + ADP + H+  (cytosol)
   MetaNetX MNXR95491

3. O3-Acetyl-L-serine acetate-lyase (adding hydrogen sulfide), cytosol, EC 2.5.1.47
   O-Acetyl-L-serine + Selenide -> Acetate + Selenocysteine  (cytosol)
   Genes: k79_103_43
   KEGG R03601; MetaNetX MNXR95414

4. Selenocysteine lyase (nadph)
   Nicotinamide adenine dinucleotide phosphate - reduced + Selenocysteine -> L-Alanine + Nicotinamide adenine dinucleotide phosphate + Selenide  (cytosol)
   Genes: k79_7_27
   MetaNetX MNXR104313

Subsystem: Selenoamino acid metabolism